One subsystem of 626932.184 (emmamglass/ProbioticsAndWomensHealth), a genome-scale metabolic model of Alistipes indistinctus: 11 reactions and 11 genes.
The model file names no subsystems; reactions are grouped by the subsystem or pathway that their identifiers have in BiGG, VMH, KEGG or MetaCyc, so a group may be only a fragment of its pathway.
The model names genes by KEGG entries, such as ash:AL1_16690. These are probably homologs, not this organism's own genes.

1. Imidazole acetaldehyde:NAD+ oxidoreductase, EC 1.2.1.3
   Imidazole acetaldehyde + H2O + NAD <-> 4-Imidazoleacetate + NADH + 2 H+  (cytosol)
   Genes: ash:AL1_16690

2. Phosphoribosyladenosine Triphosphate:Pyrophosphate Phosphoribosyltransferase, EC 2.4.2.17
   ATP + PRPP -> Phosphoribosyl-ATP + PPi + H+  (cytosol)
   Genes: ald:GFH31_10325

3. Phosphoribosyl-Atp Pyrophosphatase, EC 3.6.1.31
   H2O + Phosphoribosyl-ATP -> Phosphoribosyl-AMP + PPi + 2 H+  (cytosol)
   Genes: ald:GFH31_10290

4. 1-(5-phospho-D-ribosyl)-AMP 1,6-hydrolase, EC 3.5.4.19
   H2O + Phosphoribosyl-AMP <-> phosphoribosylformiminoaicar-phosphate  (cytosol)
   Genes: ald:GFH31_10290

5. 1-(5-Phosphoribosyl)-5-[(5-Phosphoribosylamino)Methylideneamino]Imidazole-4-Carboxamide Ketol-Isomerase, EC 5.3.1.16
   phosphoribosylformiminoaicar-phosphate <-> phosphoribulosylformimino-AICAR-phosphate  (cytosol)
   Genes: ald:GFH31_10300

6. GLUTAMIDOTRANS-RXN, EC 2.4.2.-, 4.1.3.-, 4.3.2.10
   phosphoribulosylformimino-AICAR-phosphate + L-Glutamine -> D-erythro-imidazol-glycerol-phosphate + AICAR + L-Glutamate + H+  (cytosol)
   Genes: ald:GFH31_10305 or ald:GFH31_10295

7. 5-Amino-2-oxopentanoate:2-oxoglutarate aminotransferase, EC 2.6.1.9
   L-Glutamate + imidazole acetol-phosphate <-> 2-Oxoglutarate + L-histidinol-phosphate  (cytosol)
   Genes: ald:GFH31_10315

8. HISTIDPHOS-RXN, EC 3.1.3.15
   L-histidinol-phosphate + H2O -> Phosphate + L-Histidinol  (cytosol)
   Genes: ald:GFH31_10310 or ald:GFH31_11815

9. Histidinol dehydrogenase, EC 1.1.1.23
   L-Histidinol + NAD <-> NADH + H+ + L-Histidinal  (cytosol)
   Genes: ald:GFH31_10320 or tpi:TREPR_3204

10. Histidinal dehydrogenase, EC 1.1.1.23
   L-Histidinal + H2O + NAD <-> L-Histidine + NADH + 2 H+  (cytosol)
   Genes: ald:GFH31_10320 or tpi:TREPR_3204

11. D-erythro-1-(Imidazol-4-yl)glycerol 3-phosphate hydro-lyase, EC 4.2.1.19
   D-erythro-imidazol-glycerol-phosphate -> imidazole acetol-phosphate + H2O  (cytosol)
   Genes: ald:GFH31_10310

Subsystem: Histidine metabolism